Cardiolipin Biosynthesis CL(i-14:0/i-16:0/i-19:0/a-21:0)[rac] (PW545112)

Organism: Mus musculus
Category: Metabolic
Propagated by homology from PW464913

Reactions among these elements:
1. Dihydroxyacetone phosphate + NADH => Glycerol 3-phosphate + NAD; catalyst: Glycerol-3-phosphate dehydrogenase [NAD(+)], cytoplasmic (Gpd1)
2. Isotetradecanoyl-CoA + Glycerol 3-phosphate => Coenzyme A + LysoPA(i-14:0/0:0); catalyst: Glycerol-3-phosphate acyltransferase
3. LysoPA(i-14:0/0:0) + Isohexadecanoyl-CoA => PA(i-14:0/i-16:0) + Coenzyme A; catalyst: 1-Acyl-sn-glycerol-3-phosphate acyltransferase epsilon
4. Cytidine triphosphate + PA(i-14:0/i-16:0) => Pyrophosphate + CDP-DG(i-14:0/i-16:0); catalyst: Phosphatidate cytidylyltransferase 2
5. CDP-DG(i-14:0/i-16:0) + Glycerol 3-phosphate => PGP(i-14:0/i-16:0) + Cytidine monophosphate; catalyst: CDP-diacylglycerol--glycerol-3-phosphate 3-phosphatidyltransferase, mitochondrial

Proteins:
Glycerol-3-phosphate dehydrogenase [NAD(+)], cytoplasmic (Gpd1, P13707); Glycerol-3-phosphate dehydrogenase [NAD(+)], cytoplasmic (Gpd1, Q5DTS5); 1-Acyl-sn-glycerol-3-phosphate acyltransferase epsilon (Agpat5, Q9D1E8); 1-acyl-sn-glycerol-3-phosphate acyltransferase epsilon (Agpat5, Q8CGN6); Phosphatidate cytidylyltransferase 2 (Cds2, Q99L43); Phosphatidate cytidylyltransferase 2 (Cds2, Q6NSU1); CDP-diacylglycerol--glycerol-3-phosphate 3-phosphatidyltransferase, mitochondrial (Pgs1, Q8BHF7); CDP-diacylglycerol--glycerol-3-phosphate 3-phosphatidyltransferase, mitochondrial (Pgs1, Q8R4R7); Phosphatidylglycerophosphatase and protein-tyrosine phosphatase 1 (Ptpmt1, Q66GT5); Phosphatidylglycerophosphatase and protein-tyrosine phosphatase 1 (Ptpmt1, Q9D622); Glycerol-3-phosphate acyltransferase; Cardiolipin synthase

Genes in the diagram:
Gpam, Crls1

Metabolites:
CDP-DG(i-14:0/i-16:0); CDP-DG(i-19:0/a-21:0); Coenzyme A; Cytidine monophosphate; Cytidine triphosphate; Dihydroxyacetone phosphate; Glycerol 3-phosphate; Hydrogen Ion; Isohexadecanoyl-CoA; Isotetradecanoyl-CoA; LysoPA(i-14:0/0:0); NAD; NADH; PA(i-14:0/i-16:0); PG(16:0/16:0); PGP(i-14:0/i-16:0); Phosphate; Pyrophosphate; Water

Description:
Cardiolipin (CL) is an important component of the inner mitochondrial membrane where it constitutes about 20% of the total lipid composition. It is essential for the optimal function of numerous enzymes that are involved in mitochondrial energy metabolism (Wikipedia). Cardiolipin biosynthesis occurs mainly in the mitochondria, but there also exists an alternative synthesis route for CDP-diacylglycerol that takes place in the endoplasmic reticulum. This second route may supplement this pathway. All membrane-localized enzymes are coloured dark green in the image. First, dihydroxyacetone phosphate (or glycerone phosphate) from glycolysis is used by the cytosolic enzyme glycerol-3-phosphate dehydrogenase [NAD(+)] to synthesize sn-glycerol 3-phosphate. Second, the mitochondrial outer membrane enzyme glycerol-3-phosphate acyltransferase esterifies an acyl-group to the sn-1 position of sn-glycerol 3-phosphate to form 1-acyl-sn-glycerol 3-phosphate (lysophosphatidic acid or LPA). Third, the enzyme 1-acyl-sn-glycerol-3-phosphate acyltransferase converts LPA into phosphatidic acid (PA or 1,2-diacyl-sn-glycerol 3-phosphate) by esterifying an acyl-group to the sn-2 position of the glycerol backbone. PA is then transferred to the inner mitochondrial membrane to continue cardiolipin synthesis. Fourth, magnesium-dependent phosphatidate cytidylyltransferase catalyzes the conversion of PA into CDP-diacylglycerol. Fifth, CDP-diacylglycerol--glycerol-3-phosphate 3-phosphatidyltransferase synthesizes phosphatidylglycerophosphate (PGP). Sixth, phosphatidylglycerophosphatase and protein-tyrosine phosphatase dephosphorylates PGP to form phosphatidylglycerol (PG). Last, cardiolipin synthase catalyzes the synthesis of cardiolipin by transferring a phosphatidyl group from a second CDP-diacylglycerol to PG. It requires a divalent metal cation cofactor.